AGORA 1.03 Oribacterium sinus F0268: beta-Alanine metabolism
Organism: Oribacterium sinus F0268
3 reactions and 2 genes.

reaction | equation | compartment | EC | gene rule | PMID
Aminobutyraldehyde Dehydrogenase | 4-Aminobutanal + H2O + NAD+ -> 4-Aminobutanoate + 2 H+ + NADH | cytosol | 1.2.1.-, 1.2.1.19, 1.2.1.3 | g.2530.peg.2123 or g.2530.peg.1347 | -
4-Aminobutyraldehyde:nad[c]+ oxidoreductase | 4-Aminobutanal + H2O + NADP+ <-> 4-Aminobutanoate + 2 H+ + NADPH | cytosol | - | g.2530.peg.2123 | -
Beta-Aminopropion Aldehyde:NAD+ Oxidoreductase | beta-Aminopropion aldehyde + H2O + NAD+ -> beta-alanine + 2 H+ + NADH | cytosol | - | g.2530.peg.2123 | -